# Cardiolipin Biosynthesis CL(i-12:0/i-22:0/a-15:0/i-24:0)[rac] (PW564371)

Organism: Mus musculus
Category: Metabolic
Propagated by homology from PW514247

## Reactions among these elements
1. Dihydroxyacetone phosphate + NADH => Glycerol 3-phosphate + NAD; catalysed by Glycerol-3-phosphate dehydrogenase [NAD(+)], cytoplasmic (Gpd1)
2. Isododecanoyl-CoA + Glycerol 3-phosphate => Coenzyme A + LysoPA(i-12:0/0:0); catalysed by Glycerol-3-phosphate acyltransferase
3. LysoPA(i-12:0/0:0) + Isodocosanoyl-CoA => PA(i-12:0/i-22:0) + Coenzyme A; catalysed by 1-Acyl-sn-glycerol-3-phosphate acyltransferase epsilon
4. Cytidine triphosphate + PA(i-12:0/i-22:0) => Pyrophosphate + CDP-DG(i-12:0/i-22:0); catalysed by Phosphatidate cytidylyltransferase 2
5. CDP-DG(i-12:0/i-22:0) + Glycerol 3-phosphate => PGP(i-12:0/i-22:0) + Cytidine monophosphate; catalysed by CDP-diacylglycerol--glycerol-3-phosphate 3-phosphatidyltransferase, mitochondrial

## Proteins
Glycerol-3-phosphate dehydrogenase [NAD(+)], cytoplasmic (Gpd1, P13707); Glycerol-3-phosphate dehydrogenase [NAD(+)], cytoplasmic (Gpd1, Q5DTS5); 1-Acyl-sn-glycerol-3-phosphate acyltransferase epsilon (Agpat5, Q9D1E8); 1-acyl-sn-glycerol-3-phosphate acyltransferase epsilon (Agpat5, Q8CGN6); Phosphatidate cytidylyltransferase 2 (Cds2, Q99L43); Phosphatidate cytidylyltransferase 2 (Cds2, Q6NSU1); CDP-diacylglycerol--glycerol-3-phosphate 3-phosphatidyltransferase, mitochondrial (Pgs1, Q8BHF7); CDP-diacylglycerol--glycerol-3-phosphate 3-phosphatidyltransferase, mitochondrial (Pgs1, Q8R4R7); Phosphatidylglycerophosphatase and protein-tyrosine phosphatase 1 (Ptpmt1, Q66GT5); Phosphatidylglycerophosphatase and protein-tyrosine phosphatase 1 (Ptpmt1, Q9D622); Glycerol-3-phosphate acyltransferase; Cardiolipin synthase

## Genes in the diagram
Gpam, Crls1

## Metabolites
CDP-DG(a-15:0/i-24:0); CDP-DG(i-12:0/i-22:0); Coenzyme A; Cytidine monophosphate; Cytidine triphosphate; Dihydroxyacetone phosphate; Glycerol 3-phosphate; Hydrogen Ion; Isodocosanoyl-CoA; Isododecanoyl-CoA; LysoPA(i-12:0/0:0); NAD; NADH; PA(i-12:0/i-22:0); PG(16:0/16:0); PGP(i-12:0/i-22:0); Phosphate; Pyrophosphate; Water

## Summary
Cardiolipin (CL) is an important component of the inner mitochondrial membrane where it constitutes about 20% of the total lipid composition. It is essential for the optimal function of numerous enzymes that are involved in mitochondrial energy metabolism (Wikipedia). Cardiolipin biosynthesis occurs mainly in the mitochondria, but there also exists an alternative synthesis route for CDP-diacylglycerol that takes place in the endoplasmic reticulum. This second route may supplement this pathway. All membrane-localized enzymes are coloured dark green in the image. First, dihydroxyacetone phosphate (or glycerone phosphate) from glycolysis is used by the cytosolic enzyme glycerol-3-phosphate dehydrogenase [NAD(+)] to synthesize sn-glycerol 3-phosphate. Second, the mitochondrial outer membrane enzyme glycerol-3-phosphate acyltransferase esterifies an acyl-group to the sn-1 position of sn-glycerol 3-phosphate to form 1-acyl-sn-glycerol 3-phosphate (lysophosphatidic acid or LPA). Third, the enzyme 1-acyl-sn-glycerol-3-phosphate acyltransferase converts LPA into phosphatidic acid (PA or 1,2-diacyl-sn-glycerol 3-phosphate) by esterifying an acyl-group to the sn-2 position of the glycerol backbone. PA is then transferred to the inner mitochondrial membrane to continue cardiolipin synthesis. Fourth, magnesium-dependent phosphatidate cytidylyltransferase catalyzes the conversion of PA into CDP-diacylglycerol. Fifth, CDP-diacylglycerol--glycerol-3-phosphate 3-phosphatidyltransferase synthesizes phosphatidylglycerophosphate (PGP). Sixth, phosphatidylglycerophosphatase and protein-tyrosine phosphatase dephosphorylates PGP to form phosphatidylglycerol (PG). Last, cardiolipin synthase catalyzes the synthesis of cardiolipin by transferring a phosphatidyl group from a second CDP-diacylglycerol to PG. It requires a divalent metal cation cofactor.